A KEGG organism pathway
Organism: Bifidobacterium indicum (Prokaryotes > Bacteria > Actinomycetota > Bifidobacterium)
Derived from the reference map by orthology, which does not show that the pathway is active here.

## Reactions
  Hexadecanoic acid => Palmitoyl-CoA. ATP + Hexadecanoic acid + CoA <=> AMP + Palmitoyl-CoA + Diphosphate (R01280, EC 6.2.1.3). Catalysed by long-chain-fatty-acid---CoA ligase: BINDI_0557, BINDI_0684.

This pathway is Fatty acid metabolism - Bifidobacterium indicum.
KEGG pathway bii01212
Class: Pathway map

## Modules complete in this genome
  beta-Oxidation, acyl-CoA synthesis (M00086)
